output_orthofinder_from_ec042 (PaulineGHG/aucomana): adenosylcobinamide-GDP salvage from cobinamide I
Organism: an organism or community that the file does not name
4 reactions and 2 genes.

- 2 ATP + 2 [corrinoid adenosyltranferase]-cob(I)inamide => 2 adenosylcobinamide + 2 triphosphate + 2 a in the cytosol. ethanolamine utilization cobalamin adenosyltransferase, encoded by (SF1272) or (SF1272).
- adenosylcobinamide + ATP => H+ + adenosyl-cobinamide phosphate + ADP in the cytosol. bifunctional adenosylcobalamin biosynthesis protein [includes adenosylcobinamide kinase; adenosylcobinamide-phosphate guanylyltransferase], encoded by SF2061.
- H+ + adenosyl-cobinamide phosphate + GTP => adenosylcobinamide-GDP + diphosphate in the cytosol. bifunctional adenosylcobalamin biosynthesis protein [includes adenosylcobinamide kinase; adenosylcobinamide-phosphate guanylyltransferase], encoded by SF2061.
- cob(II)inamide + a => [corrinoid adenosyltranferase]-cob(II)inamide in the cytosol. ethanolamine utilization cobalamin adenosyltransferase, encoded by (SF1272) or (SF1272).

Genes: SF2061, SF1272